Starch and sucrose metabolism in Aeromonas dhakensis 173
Subsystem of AGORA2 Aeromonas dhakensis 173, a genome-scale metabolic model of Aeromonas dhakensis 173, version 2.01. It holds 22 reactions and 19 genes.

- Maltose + maltotriose -> D-glucose + Maltotetraose in the cytosol. Amylomaltase (maltotriose) (EC 2.4.1.25), encoded by F879_RS0117450. MetaNetX MNXR94163.
- Water + alpha-Methyl-D-glucoside <-> D-glucose + methanol in the cytosol. beta-glucosidase (methyl-alpha-D-glucoside) (EC 3.2.1.21), encoded by F879_RS0103920 or F879_RS0110980. MetaNetX MNXR94312.
- Water + beta-Methylglucoside <-> D-glucose + methanol in the cytosol. beta-glucosidase (EC 3.2.1.21), encoded by F879_RS0103920 or F879_RS0110980. MetaNetX MNXR94313.
- 2 Sucrose <-> 1F-beta-D-Fructosylsucrose + D-glucose in the cytosol. Sucrose:sucrose 1F-beta-D-fructosyltransferase, encoded by F879_RS0109325 or WP_017779477.1.
- Maltose + Maltotetraose -> D-glucose + maltopentaose in the cytosol. Amylomaltase (maltotetraose) (EC 2.4.1.25), encoded by F879_RS0117450. MetaNetX MNXR94164.
- Maltose + maltopentaose -> D-glucose + Maltohexaose in the cytosol. Amylomaltase (maltopentaose) (EC 2.4.1.25), encoded by F879_RS0117450. MetaNetX MNXR94165.
- Maltose + Maltohexaose -> D-glucose + maltoheptaose in the cytosol. Amylomaltase (maltohexaose) (EC 2.4.1.25), encoded by F879_RS0117450. MetaNetX MNXR94166.
- 8 Water + starch, structure 1 (1,6-{7[1,4-Glc], 4[1,4-Glc]}) -> 8 D-glucose + starch, structure 2 (1,6-{2[1,4-Glc], [1,4-Glc]}) in the periplasm. Alpha-Amylase, Extracellular (Strch1 -> Strch2), periplasmatic, no gene assigned.
- Water + starch, structure 2 (1,6-{2[1,4-Glc], [1,4-Glc]}) -> D-glucose + Maltose in the periplasm. Oligo-1, 6-Glucosidase (Strch2 ->Strch3), Extracellular, periplasmatic, no gene assigned.
- glycogen, structure 2 (glycogenin-1,6-{7[1,4-Glc], 4[1,4-Glc]}) + 8 Water -> 8 D-glucose + glycogen, structure 4 (glycogenin-1,6-{2[1,4-Glc], [1,4-Glc]}) in the periplasm. Alpha-Amylase, Extracellular (Glygn2 -> Glygn4), periplasmatic, no gene assigned.
- glycogen, structure 4 (glycogenin-1,6-{2[1,4-Glc], [1,4-Glc]}) + Water -> D-glucose + glycogen, structure 5 (glycogenin-2[1,4-Glc]) in the periplasm. Oligo-1, 6-Glucosidase (Glygn4 -> Glygn5), Extracellular, periplasmatic, no gene assigned.
- glycogen, structure 5 (glycogenin-2[1,4-Glc]) + Water -> Tyr-194 of apo-glycogenin protein (primer for glycogen synthesis) + Maltose in the periplasm. Glucoamylase, Extracellular (Glygn5 -> Malt), periplasmatic, no gene assigned.
- cellobiose + Water -> 2 D-glucose in the cytosol. 1,4-beta-D-Glucan glucohydrolase (EC 3.2.1.21), encoded by F879_RS0103920 or F879_RS0110980. MetaNetX MNXR6106.
- ATP + cellobiose -> 6-Phospho-beta-D-glucosyl-(1,4)-D-glucose + ADP + proton in the cytosol. beta-glucoside kinase, cellobiose kinase, encoded by F879_RS0104390. MetaNetX MNXR26477.
- Water + Sucrose 6-phosphate -> D-Fructose + D-Glucose 6-phosphate in the cytosol. beta-fructofuranosidase (EC 3.2.1.26), no gene assigned. MetaNetX MNXR82862.
- ADP alpha-D-glucoside(2-) -> ADP + Glycogen + proton in the cytosol. glycogen synthase (ADPGlc) (EC 2.4.1.21), encoded by F879_RS0100580. MetaNetX MNXR80378.
- Glycogen + hydrogenphosphate -> D-Glucose 1-phosphate in the cytosol. glycogen phosphorylase, encoded by F879_RS0115175 or WP_005300394.1. MetaNetX MNXR93939.
- 3-Phospho-D-glyceroyl phosphate + D-Glucose 1-phosphate <-> 3-Phospho-D-glycerate + Alpha-D-Glucose 1,6-bisphosphate in the cytosol. 3 phospho D glyceroyl phosphate alpha D glucose 1 phosphate 6 phosphotransferase, encoded by F879_RS0114925. MetaNetX MNXR33785.
- Water + Maltose -> 2 D-glucose in the cytosol. Alpha-Glucosidase (EC 3.2.1.20), encoded by WP_017778450.1 or (WP_017779518.1 or F879_RS0109590). KEGG R00028; MetaNetX MNXR101350.
- Water + Maltose 6-phosphate -> D-Glucose 6-phosphate + D-glucose in the cytosol. maltose-6-phosphate hydrolase (EC 3.2.1.122), encoded by F879_RS0118305. MetaNetX MNXR93691.
- Acetyl-CoA + Maltose <-> Acetyl-maltose + Coenzyme A in the cytosol. maltose O-acetyltransferase (EC 2.3.1.79), encoded by F879_RS0116950 or WP_017780417.1 or WP_017779081.1. MetaNetX MNXR3392.
- Water + alpha,alpha-Trehalose 6-phosphate -> D-Glucose 6-phosphate + D-glucose in the cytosol. trehalose-6-phosphate hydrolase (EC 3.2.1.93), encoded by F879_RS0105135 or F879_RS0106180. MetaNetX MNXR93690.